Nucleotide Salvage Pathway in Escherichia coli str. K-12 substr. MG1655
Subsystem of EX_glcn_e10.0-EX_tyr__L_e15.0Context_Model (extrevaro/e-merlin), a genome-scale metabolic model of Escherichia coli str. K-12 substr. MG1655. It holds 59 reactions and 33 genes.
The model file names no subsystems; reactions are grouped by the subsystem or pathway that their identifiers have in BiGG, VMH, KEGG or MetaCyc, so a group may be only a fragment of its pathway.

reaction | equation | compartment | EC | gene rule | PMID
23PDE2pp: 2',3'-cyclic-nucleotide phosphodiesterase (UMP) (periplasm) | 2',3'-Cyclic UMP + H2O -> 3 UMP C9H11N2O9P + H+ | periplasm | 3.1.4.16 | cpdB | -
3NTD2pp: 3'-nucleotidase (UMP) (periplasm) | 3 UMP C9H11N2O9P + H2O -> Phosphate + Uridine | periplasm | 3.1.3.6 | cpdB | -
23PDE4pp: 2',3'-cyclic-nucleotide phosphodiesterase (CMP) (periplasm) | 2',3'-Cyclic CMP + H2O -> 3 CMP C9H12N3O8P + H+ | periplasm | 3.1.4.16 | cpdB | -
3NTD4pp: 3'-nucleotidase (CMP) (periplasm) | 3 CMP C9H12N3O8P + H2O -> Cytidine + Phosphate | periplasm | 3.1.3.6 | cpdB | -
23PDE7pp: 2',3'-cyclic-nucleotide phosphodiesterase (AMP) (periplasm) | 2',3'-Cyclic AMP + H2O -> 3 AMP C10H12N5O7P + H+ | periplasm | 3.1.4.16 | cpdB | -
3NTD7pp: 3'-nucleotidase (AMP) (periplasm) | 3 AMP C10H12N5O7P + H2O -> Adenosine + Phosphate | periplasm | 3.1.3.6 | cpdB | -
23PDE9pp: 2',3'-cyclic-nucleotide phosphodiesterase (GMP) (periplasm) | 2',3'-Cyclic GMP + H2O -> Guanosine 3 phosphate C10H12N5O8P + H+ | periplasm | 3.1.4.16 | cpdB | -
3NTD9pp: 3'-nucleotidase (GMP) (periplasm) | Guanosine 3 phosphate C10H12N5O8P + H2O -> Guanosine + Phosphate | periplasm | 3.1.3.6 | cpdB | -
ADK1: Adenylate kinase | AMP C10H12N5O7P + ATP C10H12N5O13P3 <-> 2 ADP C10H12N5O10P2 | cytosol | 2.7.4.3 | adk | -
ADNK1: Adenosine kinase | Adenosine + ATP C10H12N5O13P3 -> ADP C10H12N5O10P2 + AMP C10H12N5O7P + H+ | cytosol | 2.7.1.20, 2.7.1.74 | adk | -
CYTD: Cytidine deaminase | Cytidine + H2O + H+ -> Ammonium + Uridine | cytosol | 3.5.4.5 | cdd | -
PYNP2r: Pyrimidine-nucleoside phosphorylase (uracil) | Phosphate + Uridine <-> Alpha-D-Ribose 1-phosphate + Uracil | cytosol | 2.4.2.2, 2.4.2.3 | udp | -
PUNP1: Purine-nucleoside phosphorylase (Adenosine) | Adenosine + Phosphate <-> Adenine + Alpha-D-Ribose 1-phosphate | cytosol | 2.4.2.1 | deoD | -
ADD: Adenine deaminase | Adenine + H2O + H+ -> Hypoxanthine + Ammonium | cytosol | 3.5.4.2 | adeD | -
HXAND: Hypoxanthine dehydrogenase | H2O + Hypoxanthine + NAD+ -> H+ + NADH + Xanthine | cytosol | 1.17.1.4 | xdhA and xdhB and xdhC | -
PUNP7: Purine-nucleoside phosphorylase (Xanthosine) | Phosphate + Xanthosine <-> Alpha-D-Ribose 1-phosphate + Xanthine | cytosol | 2.4.2.-, 2.4.2.1 | xapA | -
PUNP3: Purine-nucleoside phosphorylase (Guanosine) | Guanosine + Phosphate <-> Guanine + Alpha-D-Ribose 1-phosphate | cytosol | 2.4.2.1, 2.4.2.15 | xapA or deoD | -
GUAPRT: Guanine phosphoribosyltransferase | Guanine + 5-Phospho-alpha-D-ribose 1-diphosphate -> GMP C10H12N5O8P + Diphosphate | cytosol | 2.4.2.22, 2.4.2.7, 2.4.2.8 | hpt or gpt | -
GK1: Guanylate kinase (GMP:ATP) | ATP C10H12N5O13P3 + GMP C10H12N5O8P <-> ADP C10H12N5O10P2 + GDP C10H12N5O11P2 | cytosol | 2.7.4.8 | gmk | -
PUNP4: Purine-nucleoside phosphorylase (Deoxyguanosine) | Deoxyguanosine + Phosphate <-> 2-Deoxy-D-ribose 1-phosphate + Guanine | cytosol | 2.4.2.1, 2.4.2.4 | xapA or deoD | -
PUNP6: Purine-nucleoside phosphorylase (Deoxyinosine) | Deoxyinosine + Phosphate <-> 2-Deoxy-D-ribose 1-phosphate + Hypoxanthine | cytosol | 2.4.2.1, 2.4.2.4 | xapA or deoD | -
HXPRT: Hypoxanthine phosphoribosyltransferase (Hypoxanthine) | Hypoxanthine + 5-Phospho-alpha-D-ribose 1-diphosphate -> IMP C10H11N4O8P + Diphosphate | cytosol | 2.4.2.8 | hpt or gpt | -
PUNP5: Purine-nucleoside phosphorylase (Inosine) | Inosine + Phosphate <-> Hypoxanthine + Alpha-D-Ribose 1-phosphate | cytosol | 2.4.2.1, 2.4.2.15 | xapA or deoD | -
XPPT: Xanthine phosphoribosyltransferase | 5-Phospho-alpha-D-ribose 1-diphosphate + Xanthine -> Diphosphate + Xanthosine 5'-phosphate | cytosol | 2.4.2.22, 2.4.2.8 | gpt | -
ADPT: Adenine phosphoribosyltransferase | Adenine + 5-Phospho-alpha-D-ribose 1-diphosphate -> AMP C10H12N5O7P + Diphosphate | cytosol | 2.4.2.7, 2.4.2.8 | apt | -
URIK2: Uridine kinase (GTP:Uridine) | GTP C10H12N5O14P3 + Uridine -> GDP C10H12N5O11P2 + H+ + UMP C9H11N2O9P | cytosol | 2.7.1.48 | udk | -
UMPK: UMP kinase | ATP C10H12N5O13P3 + UMP C9H11N2O9P <-> ADP C10H12N5O10P2 + UDP C9H11N2O12P2 | cytosol | 2.7.4.14, 2.7.4.22, 2.7.4.4 | pyrH or cmk | -
NDPK2: Nucleoside-diphosphate kinase (ATP:UDP) | ATP C10H12N5O13P3 + UDP C9H11N2O12P2 <-> ADP C10H12N5O10P2 + UTP C9H11N2O15P3 | cytosol | 2.7.4.6 | adk or ndk | -
RNTR4c2: Ribonucleoside-triphosphate reductase (UTP) (flavodoxin) | 2 Flavodoxin reduced + 2 H+ + UTP C9H11N2O15P3 -> DUTP C9H11N2O14P3 + 2 Flavodoxin semi oxidized + H2O | cytosol | - | (fldA and nrdD) or (fldB and nrdD) or (fldA and fpr and nrdG and nrdD) or (fldB and fpr and nrdG and nrdD) | -
DUTPDP: DUTP diphosphatase | DUTP C9H11N2O14P3 + H2O -> DUMP C9H11N2O8P + H+ + Diphosphate | cytosol | 3.6.1.-, 3.6.1.23, 3.6.1.9 | nudI or dut | -
TMDS: Thymidylate synthase | DUMP C9H11N2O8P + 5,10-Methylenetetrahydrofolate -> 7,8-Dihydrofolate + DTMP C10H13N2O8P | cytosol | 2.1.1.45 | thyA | -
DTMPK: DTMP kinase | ATP C10H12N5O13P3 + DTMP C10H13N2O8P <-> ADP C10H12N5O10P2 + DTDP C10H13N2O11P2 | cytosol | 2.7.4.12, 2.7.4.13, 2.7.4.9 | tmk | -
NDPK4: Nucleoside-diphosphate kinase (ATP:dTDP) | ATP C10H12N5O13P3 + DTDP C10H13N2O11P2 <-> ADP C10H12N5O10P2 + DTTP C10H13N2O14P3 | cytosol | 2.7.4.6 | adk or ndk | -
CYTDK2: Cytidine kinase (GTP) | Cytidine + GTP C10H12N5O14P3 -> CMP C9H12N3O8P + GDP C10H12N5O11P2 + H+ | cytosol | 2.7.1.213, 2.7.1.48 | udk | -
CYTK1: Cytidylate kinase (CMP) | ATP C10H12N5O13P3 + CMP C9H12N3O8P <-> ADP C10H12N5O10P2 + CDP C9H12N3O11P2 | cytosol | 2.7.4.14, 2.7.4.25 | cmk | -
NDPK3: Nucleoside-diphosphate kinase (ATP:CDP) | ATP C10H12N5O13P3 + CDP C9H12N3O11P2 <-> ADP C10H12N5O10P2 + CTP C9H12N3O14P3 | cytosol | 2.7.4.6 | adk or ndk | -
RNTR3c2: Ribonucleoside-triphosphate reductase (CTP) (flavodoxin) | CTP C9H12N3O14P3 + 2 Flavodoxin reduced + 2 H+ -> DCTP C9H12N3O13P3 + 2 Flavodoxin semi oxidized + H2O | cytosol | - | (fldA and nrdD) or (fldB and nrdD) or (fldA and fpr and nrdG and nrdD) or (fldB and fpr and nrdG and nrdD) | -
DURIK1: Deoxyuridine kinase (ATP:Deoxyuridine) | ATP C10H12N5O13P3 + Deoxyuridine -> ADP C10H12N5O10P2 + DUMP C9H11N2O8P + H+ | cytosol | 2.7.1.145, 2.7.1.21 | tdk | -
GSNK: Guanosine kinase | ATP C10H12N5O13P3 + Guanosine -> ADP C10H12N5O10P2 + GMP C10H12N5O8P + H+ | cytosol | 2.7.1.73 | gsk | -
INSH: Inosine hydrolase | H2O + Inosine -> Hypoxanthine + D-Ribose | cytosol | 3.2.2.1, 3.2.2.2, 3.2.2.8 | rihC | -
INSK: Insosine kinase | ATP C10H12N5O13P3 + Inosine -> ADP C10H12N5O10P2 + H+ + IMP C10H11N4O8P | cytosol | 2.7.1.73 | gsk | -
NNATr: Nicotinate-nucleotide adenylyltransferase | ATP C10H12N5O13P3 + H+ + Nicotinate D-ribonucleotide <-> Deamino-NAD+ + Diphosphate | cytosol | 2.7.7.1, 2.7.7.18 | nadD | -
NDPK1: Nucleoside-diphosphate kinase (ATP:GDP) | ATP C10H12N5O13P3 + GDP C10H12N5O11P2 <-> ADP C10H12N5O10P2 + GTP C10H12N5O14P3 | cytosol | 2.7.4.6 | adk or ndk | -
NTD10pp: 5'-nucleotidase (XMP) | H2O + Xanthosine 5'-phosphate -> Phosphate + Xanthosine | periplasm | 3.1.3.5 | ushA or aphA | -
NTD11pp: 5'-nucleotidase (IMP) | H2O + IMP C10H11N4O8P -> Inosine + Phosphate | periplasm | 3.1.3.5, 3.1.3.99 | ushA or aphA | -
NTD12pp: 5'-nucleotidase (dIMP) (periplasm) | DIMP C10H12N4O7P + H2O -> Deoxyinosine + Phosphate | periplasm | - | ushA or aphA | -
NTD1pp: 5'-nucleotidase (dUMP) | DUMP C9H11N2O8P + H2O -> Deoxyuridine + Phosphate | periplasm | 3.1.3.5, 3.1.3.89 | ushA or aphA | -
NTD2pp: 5'-nucleotidase (UMP) | H2O + UMP C9H11N2O9P -> Phosphate + Uridine | periplasm | 3.1.3.5 | ushA or aphA | -
NTD3pp: 5'-nucleotidase (dCMP) | DCMP C9H12N3O7P + H2O -> Deoxycytidine + Phosphate | periplasm | 3.1.3.5, 3.1.3.89 | ushA or aphA | -
NTD4pp: 5'-nucleotidase (CMP) | CMP C9H12N3O8P + H2O -> Cytidine + Phosphate | periplasm | 3.1.3.5, 3.1.3.91 | ushA or aphA | -
NTD9pp: 5'-nucleotidase (GMP) | GMP C10H12N5O8P + H2O -> Guanosine + Phosphate | periplasm | 3.1.3.5 | ushA or aphA | -
NTD5pp: 5'-nucleotidase (dTMP) | DTMP C10H13N2O8P + H2O -> Phosphate + Thymidine C10H14N2O5 | periplasm | 3.1.3.35, 3.1.3.5, 3.1.3.89 | ushA or aphA | -
NTD6pp: 5'-nucleotidase (dAMP) | DAMP C10H12N5O6P + H2O -> Deoxyadenosine + Phosphate | periplasm | 3.1.3.5, 3.1.3.89 | ushA or aphA | -
NTD7pp: 5'-nucleotidase (AMP) | AMP C10H12N5O7P + H2O -> Adenosine + Phosphate | periplasm | 3.1.3.5 | ushA or aphA | -
NTD8pp: 5'-nucleotidase (dGMP) | DGMP C10H12N5O7P + H2O -> Deoxyguanosine + Phosphate | periplasm | 3.1.3.5, 3.1.3.89 | ushA or aphA | -
TMDK1: Thymidine kinase (ATP:thymidine) | ATP C10H12N5O13P3 + Thymidine C10H14N2O5 -> ADP C10H12N5O10P2 + DTMP C10H13N2O8P + H+ | cytosol | 2.7.1.145, 2.7.1.21 | tdk | -
XTSNH: Xanthosine hydrolase | H2O + Xanthosine -> D-Ribose + Xanthine | cytosol | 3.2.2.1 | rihC | -
RNTR1c2: Ribonucleoside-triphosphate reductase (ATP) (flavodoxin) | ATP C10H12N5O13P3 + 2 Flavodoxin reduced + 2 H+ -> DATP C10H12N5O12P3 + 2 Flavodoxin semi oxidized + H2O | cytosol | - | (fldA and nrdD) or (fldB and nrdD) or (fldA and fpr and nrdG and nrdD) or (fldB and fpr and nrdG and nrdD) | -
RNTR2c2: Ribonucleoside-triphosphate reductase (GTP) (flavodoxin) | 2 Flavodoxin reduced + GTP C10H12N5O14P3 + 2 H+ -> DGTP C10H12N5O13P3 + 2 Flavodoxin semi oxidized + H2O | cytosol | - | (fldA and nrdD) or (fldB and nrdD) or (fldA and fpr and nrdG and nrdD) or (fldB and fpr and nrdG and nrdD) | -

Genes: cpdB, adeD, adk, apt, cdd, udk, cmk, tmk, tdk, nudI, dut, gmk, hpt, gpt, gsk, xdhA, xdhB, xdhC, rihC, nadD, ndk, ushA, aphA, fldA, nrdD, fldB, fpr, nrdG, udp, deoD, xapA, thyA, pyrH